Alanine, aspartate and glutamate metabolism in Limosilactobacillus fermentum
Subsystem of Lactobacillus fermentum strain DSM 20055 (Tjmoutinho/Lactobacillus), a genome-scale metabolic model of Limosilactobacillus fermentum. It holds 10 reactions and 12 genes.
The model file names no subsystems; reactions are grouped by the subsystem or pathway that their identifiers have in BiGG, VMH, KEGG or MetaCyc, so a group may be only a fragment of its pathway.

- H2O + NADP + 4-Oxobutanoate → NADPH + Succinate + 2 H+ in the cytosol. Succinate-semialdehyde:NADP+ oxidoreductase (EC 1.2.1.16, 1.2.1.79), encoded by 1613__SBML_DOT(SBML_DOT__peg_._957.
- H2O + N-Acetyl-L-aspartate ⇌ Acetate + L-Aspartate in the cytosol. N-Acetyl-L-aspartate amidohydrolase (EC 3.5.1.15), encoded by 1613__SBML_DOT(SBML_DOT__peg_._1190.
- H2O + ATP + L-Aspartate + L-Glutamine → PPi + AMP + L-Glutamate + 2 H+ + L-Asparagine in the cytosol. L-aspartate:L-glutamine amido-ligase (AMP-forming) (EC 6.3.5.4), encoded by 1613__SBML_DOT(SBML_DOT__peg_._1419.
- ATP + NH3 + L-Glutamate → ADP + Phosphate + L-Glutamine + H+ in the cytosol. L-Glutamate:ammonia ligase (ADP-forming) (EC 6.3.1.2), encoded by 1613__SBML_DOT(SBML_DOT__peg_._1673.
- 2-Oxoglutarate + L-Aspartate ⇌ L-Glutamate + Oxaloacetate in the cytosol. L-Aspartate:2-oxoglutarate aminotransferase (EC 2.6.1.1), encoded by 1613__SBML_DOT(SBML_DOT__peg_._1162 or 1613__SBML_DOT(SBML_DOT__peg_._271 or 1613__SBML_DOT(SBML_DOT__peg_._64.
- ATP + NH3 + L-Aspartate → PPi + AMP + 2 H+ + L-Asparagine in the cytosol. L-Aspartate:ammonia ligase (AMP-forming) (EC 6.3.1.1, 6.3.5.4), encoded by 1613__SBML_DOT(SBML_DOT__peg_._1463.
- ATP + L-Aspartate + Citrulline ⇌ PPi + AMP + 2 H+ + L-Argininosuccinate in the cytosol. L-Citrulline:L-aspartate ligase (AMP-forming) (EC 6.3.4.5), encoded by 1613__SBML_DOT(SBML_DOT__peg_._883.
- L-Argininosuccinate ⇌ L-Arginine + Fumarate in the cytosol. 2-(Nomega-L-arginino)succinate arginine-lyase (fumarate-forming) (EC 4.3.2.1), encoded by 1613__SBML_DOT(SBML_DOT__peg_._882.
- H2O + NAD + 4-Oxobutanoate → NADH + Succinate + 2 H+ in the cytosol. Succinate-semialdehyde:NAD+ oxidoreductase (EC 1.2.1.16, 1.2.1.24), encoded by 1613__SBML_DOT(SBML_DOT__peg_._957.
- H2O + 2 ATP + CO2 + NH3 ⇌ 2 ADP + Phosphate + 3 H+ + Carbamoylphosphate in the cytosol. Carbon-dioxide:ammonia ligase (ADP-forming,carbamate-phosphorylating) (EC 6.3.4.16, 6.3.4.16-), encoded by 1613__SBML_DOT(SBML_DOT__peg_._1740.

Genes: 1613__SBML_DOT, SBML_DOT__peg_._957, SBML_DOT__peg_._1419, SBML_DOT__peg_._882, SBML_DOT__peg_._1190, SBML_DOT__peg_._1463, SBML_DOT__peg_._1673, SBML_DOT__peg_._1740, SBML_DOT__peg_._1162, SBML_DOT__peg_._271, SBML_DOT__peg_._64, SBML_DOT__peg_._883